# Cardiolipin Biosynthesis CL(13:0/13:0/i-14:0/i-18:0) (SMP0303370)

Organism: Mus musculus
Category: Metabolite Pathway / Metabolic

## Summary
Cardiolipin (CL) is an important component of the inner mitochondrial membrane where it constitutes about 20% of the total lipid composition. It is essential for the optimal function of numerous enzymes that are involved in mitochondrial energy metabolism (Wikipedia). Cardiolipin biosynthesis occurs mainly in the mitochondria, but there also exists an alternative synthesis route for CDP-diacylglycerol that takes place in the endoplasmic reticulum. This second route may supplement this pathway. All membrane-localized enzymes are coloured dark green in the image. First, dihydroxyacetone phosphate (or glycerone phosphate) from glycolysis is used by the cytosolic enzyme glycerol-3-phosphate dehydrogenase [NAD(+)] to synthesize sn-glycerol 3-phosphate. Second, the mitochondrial outer membrane enzyme glycerol-3-phosphate acyltransferase esterifies an acyl-group to the sn-1 position of sn-glycerol 3-phosphate to form 1-acyl-sn-glycerol 3-phosphate (lysophosphatidic acid or LPA). Third, the enzyme 1-acyl-sn-glycerol-3-phosphate acyltransferase converts LPA into phosphatidic acid (PA or 1,2-diacyl-sn-glycerol 3-phosphate) by esterifying an acyl-group to the sn-2 position of the glycerol backbone. PA is then transferred to the inner mitochondrial membrane to continue cardiolipin synthesis. Fourth, magnesium-dependent phosphatidate cytidylyltransferase catalyzes the conversion of PA into CDP-diacylglycerol. Fifth, CDP-diacylglycerol--glycerol-3-phosphate 3-phosphatidyltransferase synthesizes phosphatidylglycerophosphate (PGP). Sixth, phosphatidylglycerophosphatase and protein-tyrosine phosphatase dephosphorylates PGP to form phosphatidylglycerol (PG). Last, cardiolipin synthase catalyzes the synthesis of cardiolipin by transferring a phosphatidyl group from a second CDP-diacylglycerol to PG. It requires a divalent metal cation cofactor.

## References
PMID 3027100, PMID 3755721, PMID 3015943, PMID 1721057, PMID 16682971, PMID 16141072